AGORA 1.03 Pseudomonas stutzeri DSM 4166: Glutathione metabolism
Organism: Pseudomonas stutzeri DSM 4166
8 reactions and 10 genes.

1. (5-Glutamyl)-peptide:amino-acid 5-glutamyltransferase
   L-3-Cyanoalanine + L-glutamate(1-) + H+ <-> gamma-Glutamyl-beta-cyanoalanine + H2O  (cytosol)
   Genes: g.3863.peg.2280 or g.3863.peg.3539

2. (5-Glutamyl)-peptide:amino-acid 5-glutamyltransferase
   L-3-Cyanoalanine + L-glutamate(1-) + 2 H+ -> gamma-Glutamyl-3-aminopropiononitrile + CO2 + H2O  (cytosol)
   Genes: g.3863.peg.3539 or g.3863.peg.2280

3. Alanyl Aminopeptidase (Cys-Gly), EC 3.4.11.1, 3.4.11.2, 3.4.11.23
   L-cysteinylglycine + H2O -> L-cysteine + Glycine  (cytosol)
   Genes: g.3863.peg.308 or g.3863.peg.2348 or g.3863.peg.1759

4. Gamma-Glutamylcysteine Synthetase, EC 6.3.2.2
   ATP + L-cysteine + L-glutamate(1-) -> ADP + gamma-L-Glutamyl-L-cysteine + H+ + phosphate  (cytosol)
   Genes: g.3863.peg.2264

5. Glutathione Synthetase, EC 6.3.2.3
   ATP + gamma-L-Glutamyl-L-cysteine + Glycine -> ADP + Reduced glutathione + H+ + phosphate  (cytosol)
   Genes: g.3863.peg.3036

6. Glutathione Peroxidase
   2 Reduced glutathione + Hydrogen peroxide -> Oxidized glutathione + 2 H2O  (cytosol)
   Genes: (g.3863.peg.145 or g.3863.peg.1684) or (g.3863.peg.145 or g.3863.peg.1684)

7. glutathione disulfide reductase
   2 Reduced glutathione + NADP+ <-> Oxidized glutathione + H+ + NADPH  (cytosol)
   Genes: g.3863.peg.1222

8. Gamma-glutamyltransferase
   L-cysteinylglycine + L-glutamate(1-) -> Reduced glutathione + H2O  (cytosol)
   Genes: g.3863.peg.3539 or g.3863.peg.2280

Genes: g.3863.peg.2280, g.3863.peg.3539, g.3863.peg.308, g.3863.peg.2348, g.3863.peg.1759, g.3863.peg.2264, g.3863.peg.145, g.3863.peg.1684, g.3863.peg.1222, g.3863.peg.3036